One carbon pool by folate in Streptomyces sp. PAMC26508
Subsystem of Path2Models BMID000000142637, a genome-scale metabolic model of Streptomyces sp. PAMC26508. It holds 19 reactions and 15 genes.
The model assigns no subsystems; reactions are grouped by the KEGG pathway of their KEGG reaction, so a group may be only a fragment of its pathway. Arrows are two-way because the pipeline did not curate directions.

1. 5,10-methylenetetrahydrofolate,NADPH:dUMP C-methyltransferase, EC 2.1.1.148
   H(+) + (6R)-5,10-methylenetetrahydrofolate + dUMP + NADPH <-> dTMP + NADP(+) + (6S)-5,6,7,8-tetrahydrofolate  (intracellular)
   Genes: F750_5251

2. 5-methyltetrahydrofolate:NADP+ oxidoreductase, EC 1.5.1.20, 1.7.99.5
   H(+) + (6R)-5,10-methylenetetrahydrofolate + NADPH <-> 5-methyltetrahydrofolate(2-) + NADP(+)  (intracellular)
   Genes: F750_1967

3. 5-Methyltetrahydrofolate:L-homocysteine S-methyltransferase, EC 2.1.1.13, 2.1.1.14
   L-methionine zwitterion + (6S)-5,6,7,8-tetrahydrofolate <-> homocysteine zwitterion + 5-methyltetrahydrofolate(2-)  (intracellular)
   Genes: F750_1455 or F750_5497 or F750_6641

4. 5-methyltetrahydrofolate:NAD+ oxidoreductase, EC 1.5.1.20
   H(+) + NADH(2-) + (6R)-5,10-methylenetetrahydrofolate <-> 5-methyltetrahydrofolate(2-) + NAD(+)  (intracellular)
   Genes: F750_1967

5. 5-methyltetrahydrofolate:ferredoxin oxidoreductase, EC 1.5.7.1
   2 H(+) + 2 reduced ferredoxin + (6R)-5,10-methylenetetrahydrofolate <-> 2 oxidized ferredoxin + 5-methyltetrahydrofolate(2-)  (intracellular)
   Genes: F750_1967

6. 5,10-methylenetetrahydrofolate:NAD+ oxidoreductase, EC 1.5.1.15, 1.5.1.5
   (6R)-5,10-methylenetetrahydrofolate + NAD(+) <-> NADH(2-) + (6R)-5,10-methenyltetrahydrofolate  (intracellular)
   Genes: F750_4385

7. R04326, EC 2.1.2.2
   H2O + N(1)-(5-phospho-D-ribosyl)glycinamide(1-) + (6R)-5,10-methenyltetrahydrofolate <-> 2 H(+) + N(2)-formyl-N(1)-(5-phospho-D-ribosyl)glycinamide(2-) + (6S)-5,6,7,8-tetrahydrofolate  (intracellular)
   Genes: F750_4381

8. 10-Formyltetrahydrofolate:5'-phosphoribosylglycinamide formyltransferase, EC 2.1.2.2
   H(+) + N(2)-formyl-N(1)-(5-phospho-D-ribosyl)glycinamide(2-) + (6S)-5,6,7,8-tetrahydrofolate <-> 10-formyltetrahydrofolate(2-) + N(1)-(5-phospho-D-ribosyl)glycinamide(1-)  (intracellular)
   Genes: F750_4381 or F750_4382

9. 10-Formyltetrahydrofolate:5'-phosphoribosyl-5-amino-4-imidazolecarboxamide formyltransferase, EC 2.1.2.3
   10-formyltetrahydrofolate(2-) + 5-amino-1-(5-phospho-D-ribosyl)imidazole-4-carboxamide(2-) <-> 5-formamido-1-(5-phospho-D-ribosyl)imidazole-4-carboxamide(2-) + (6S)-5,6,7,8-tetrahydrofolate  (intracellular)
   Genes: F750_4382 or F750_4381

10. 5,10-Methylenetetrahydrofolate:glycine hydroxymethyltransferase, EC 2.1.2.1
   (6R)-5,10-methylenetetrahydrofolate + H2O + glycine <-> L-serine + (6S)-5,6,7,8-tetrahydrofolate  (intracellular)
   Genes: F750_4864 or F750_4961 or F750_4963

11. S-aminomethyldihydrolipoylprotein:(6S)-tetrahydrofolate aminomethyltransferase (ammonia-forming), EC 2.1.2.10
   NH4(+) + dihydrolipoylprotein + (6R)-5,10-methylenetetrahydrofolate <-> (6S)-5,6,7,8-tetrahydrofolate + S(8)-aminomethyldihydrolipoylprotein  (intracellular)
   Genes: F750_4963 or F750_4864 or F750_4961

12. 10-Formyltetrahydrofolate amidohydrolase, EC 3.5.1.10
   H2O + 10-formyltetrahydrofolate(2-) <-> H(+) + formate + (6S)-5,6,7,8-tetrahydrofolate  (intracellular)
   Genes: F750_4143

13. Formate:tetrahydrofolate ligase (ADP-forming), EC 3.5.4.9, 6.3.4.3
   ATP + formate + (6S)-5,6,7,8-tetrahydrofolate <-> 10-formyltetrahydrofolate(2-) + ADP + phosphate  (intracellular)
   Genes: F750_4381 or F750_4382

14. 5,10-Methenyltetrahydrofolate 5-hydrolase (decyclizing), EC 3.5.4.9, 6.3.4.3
   H2O + (6R)-5,10-methenyltetrahydrofolate <-> H(+) + 10-formyltetrahydrofolate(2-)  (intracellular)
   Genes: F750_4385

15. 10-Formyltetrahydrofolate:L-methionyl-tRNA N-formyltransferase, EC 2.1.2.9
   (6S)-5,6,7,8-tetrahydrofolate + N-formylmethionyl-tRNA(fMet) <-> 10-formyltetrahydrofolate(2-) + Met-tRNA(Met)  (intracellular)
   Genes: F750_1229 or F750_6699

16. 5,10-Methylenetetrahydrofolate:D-alanine 2-hydroxymethyltransferase, EC 2.1.2.7
   D-alanine zwitterion + (6R)-5,10-methylenetetrahydrofolate + H2O <-> 2-methylserine zwitterion + (6S)-5,6,7,8-tetrahydrofolate  (intracellular)
   Genes: F750_4864 or F750_4961 or F750_4963

17. 5,10-methylenetetrahydrofolate:NADP+ oxidoreductase, EC 1.5.1.5
   (6R)-5,10-methylenetetrahydrofolate + NADP(+) <-> (6R)-5,10-methenyltetrahydrofolate + NADPH  (intracellular)
   Genes: F750_4385

18. 5-Formyltetrahydrofolate cyclo-ligase (ADP-forming), EC 6.3.3.2
   H(+) + ATP + 5-Formyltetrahydrofolate <-> H(+) + (6R)-5,10-methenyltetrahydrofolate + ADP + phosphate  (intracellular)
   Genes: F750_3034

19. S-Aminomethyldihydrolipoylprotein:(6S)-tetrahydrofolate aminomethyltransferase (ammonia-forming), EC 2.1.2.10
   H2O + (6R)-5,10-methenyltetrahydrofolate <-> H(+) + 5-Formyltetrahydrofolate  (intracellular)
   Genes: F750_4963

Genes: F750_4381, F750_4382, F750_5251, F750_4864, F750_4961, F750_4963, F750_1455, F750_5497, F750_6641, F750_4143, F750_1967, F750_4385, F750_3034, F750_1229, F750_6699